One subsystem of EMBL GEMs Sphingomonas paucimobilis NBRC 13935, a genome-scale metabolic model of Sphingomonas paucimobilis NBRC 13935: 4 reactions and 10 genes.
The model file names no subsystems; reactions are grouped by the subsystem or pathway that their identifiers have in BiGG, VMH, KEGG or MetaCyc, so a group may be only a fragment of its pathway.

1. Methylglyoxal synthase, EC 4.2.3.3
   Dihydroxyacetone phosphate → Methylglyoxal + Phosphate  (cytosol)
   Genes: WP_037567473.1 (can also be spontaneous)

2. Aldose reductase (methylglyoxal), EC 1.1.1.-
   H+ + Methylglyoxal + NADPH → Acetol + NADP+  (cytosol)
   Genes: I6G65_RS19640 or I6G65_RS19705 or mgrA or I6G65_RS06880

3. Lactoylglutathione lyase, EC 4.4.1.5
   Reduced glutathione + Methylglyoxal → (R)-S-Lactoylglutathione  (cytosol)
   Genes: I6G65_RS17510 or gloA or I6G65_RS07000

4. Hydroxyacylglutathione hydrolase, EC 3.1.2.6
   H2O + (R)-S-Lactoylglutathione → Reduced glutathione + H+ + D-Lactate  (cytosol)
   Genes: I6G65_RS01080 or WP_007405337.1

Subsystem: Methylglyoxal Metabolism